Fatty acid biosynthesis in Synechocystis sp. PCC 6803
Subsystem of Synechocystis sp. PCC 6803_GCF_001318385.1.seed (wupeng1998/PEAR), a genome-scale metabolic model of Synechocystis sp. PCC 6803. It holds 32 reactions and 11 genes.
The model file names no subsystems; reactions are grouped by the subsystem or pathway that their identifiers have in BiGG, VMH, KEGG or MetaCyc, so a group may be only a fragment of its pathway.

reaction | equation | compartment | EC | gene rule | PMID
(3R)-3-Hydroxybutanoyl-[acyl-carrier-protein] hydro-lyase | (R)-3-Hydroxyoctanoyl-[acyl-carrier protein] ⇌ H2O + (2E)-Octenoyl-[acp] | cytosol | 2.3.1.85, 2.3.1.86, 4.2.1.58 | WP_010872534.1 | -
Octanoyl-[acyl-carrier protein]:malonyl-CoA C-acyltransferase(decarboxylating, oxoacyl- and enoyl-reducing) | NADH + H+ + (2E)-Octenoyl-[acp] → NAD + Octanoyl-ACP | cytosol | 1.3.1.9, 2.3.1.86 | WP_014407072.1 | -
Octanoyl-[acyl-carrier protein]:malonyl-[acyl-carrier-protein] C-acyltransferase (decarboxylating) | Octanoyl-ACP + Malonyl-acyl-carrierprotein- → CO2 + 3-oxodecanoyl-acp + ACP | cytosol | 2.3.1.179, 2.3.1.180, 2.3.1.41 | WP_010871941.1 or WP_010872715.1 | -
(3R)-3-Hydroxydecanoyl-[acyl-carrier-protein]:NADP+ oxidoreductase | NADP + (R)-3-Hydroxydecanoyl-[acyl-carrier protein] ⇌ NADPH + H+ + 3-oxodecanoyl-acp | cytosol | 1.1.1.100, 2.3.1.85, 2.3.1.86 | WP_010872244.1 | -
[Acyl-carrier-protein] acetyltransferase | CoA + H+ + hexadecanoyl-acp ⇌ Palmitoyl-CoA + ACP | cytosol | - | WP_010871898.1 | -
Malonyl-CoA:[acyl-carrier-protein] S-malonyltransferase | H+ + Malonyl-CoA + ACP ⇌ CoA + Malonyl-acyl-carrierprotein- | cytosol | 2.3.1.39, 2.3.1.85, 2.3.1.86 | WP_010871942.1 or WP_010871898.1 | -
butyryl-[acyl-carrier protein]:malonyl-[acyl-carrier-protein] C-acyltransferase (decarboxylating) | Butyryl-ACP + Malonyl-acyl-carrierprotein- → CO2 + 3-Oxohexanoyl-[acp] + ACP | cytosol | 2.3.1.179, 2.3.1.180, 2.3.1.41 | WP_010871941.1 or WP_010872715.1 | -
(3R)-3-Hydroxyhexanoyl-[acyl-carrier-protein]:NADP+ oxidoreductase | NADP + D-3-Hydroxyhexanoyl-[acp] ⇌ NADPH + 3-Oxohexanoyl-[acp] | cytosol | 1.1.1.100, 2.3.1.85, 2.3.1.86 | WP_010872244.1 | -
acetyl-CoA:[acyl-carrier-protein] S-acetyltransferase | Acetyl-CoA + ACP ⇌ CoA + Acetyl-ACP | cytosol | 2.3.1.179, 2.3.1.180, 2.3.1.38 | WP_010871942.1 | -
Acyl-[acyl-carrier-protein]:malonyl-[acyl-carrier-protein] C-acyltransferase (decarboxylating) | Malonyl-acyl-carrierprotein- + Acetyl-ACP → CO2 + Acetoacetyl-ACP + ACP | cytosol | 2.3.1.179, 2.3.1.180, 2.3.1.41 | WP_010871941.1 or WP_010872715.1 | -
(3R)-3-Hydroxybutanoyl-[acyl-carrier protein]:NADP+ oxidoreductase | NADP + (R)-3-Hydroxybutanoyl-[acyl-carrier protein] ⇌ NADPH + Acetoacetyl-ACP | cytosol | 1.1.1.100, 2.3.1.85, 2.3.1.86 | WP_010872244.1 | -
hexanoyl-[acyl-carrier protein]:malonyl-[acyl-carrier-protein] C-acyltransferase (decarboxylating) | H+ + Hexanoyl-ACP + Malonyl-acyl-carrierprotein- → CO2 + 3-oxooctanoyl-acp + ACP | cytosol | 2.3.1.179, 2.3.1.180, 2.3.1.41 | WP_010871941.1 or WP_010872715.1 | -
(3R)-3-Hydroxyoctanoyl-[acyl-carrier-protein]:NADP+ oxidoreductase | NADP + (R)-3-Hydroxyoctanoyl-[acyl-carrier protein] ⇌ NADPH + H+ + 3-oxooctanoyl-acp | cytosol | 1.1.1.100, 2.3.1.85, 2.3.1.86 | WP_010872244.1 | -
FabH | Acetyl-CoA + Malonyl-acyl-carrierprotein- → CoA + CO2 + Acetoacetyl-ACP | cytosol | 2.3.1.180 | WP_010872643.1 | -
Decanoyl-[acyl-carrier protein]:malonyl-[acyl-carrier-protein] C-acyltransferase (decarboxylating) | Decanoyl-ACP + Malonyl-acyl-carrierprotein- → CO2 + 3-oxododecanoyl-acp + ACP | cytosol | 2.3.1.179, 2.3.1.180, 2.3.1.41 | WP_010871941.1 or WP_010872715.1 | -
(3R)-3-Hydroxydodecanoyl-[acyl-carrier-protein]:NADP+ oxidoreductase | NADP + D-3-Hydroxydodecanoyl-[acp] ⇌ NADPH + 3-oxododecanoyl-acp | cytosol | 1.1.1.100, 2.3.1.85, 2.3.1.86 | WP_010872244.1 | -
dodecanoyl-[acyl-carrier-protein]:malonyl-[acyl-carrier-protein] C-acyltransferase (decarboxylating) | Dodecanoyl-ACP + Malonyl-acyl-carrierprotein- → CO2 + 3-oxotetradecanoyl-acp + ACP | cytosol | 2.3.1.179, 2.3.1.180, 2.3.1.41 | WP_010871941.1 or WP_010872715.1 | -
(3R)-3-Hydroxytetradecanoyl-[acyl-carrier-protein]:NADP+ oxidoreductase | NADP + HMA ⇌ NADPH + 3-oxotetradecanoyl-acp | cytosol | 1.1.1.100, 2.3.1.85, 2.3.1.86 | WP_010872244.1 | -
Tetradecanoyl-[acyl-carrier protein]:malonyl-[acyl-carrier-protein] C-acyltransferase (decarboxylating) | Myristoyl-ACP + Malonyl-acyl-carrierprotein- → CO2 + 3-oxohexadecanoyl-acp + ACP | cytosol | 2.3.1.179, 2.3.1.180, 2.3.1.41 | WP_010871941.1 or WP_010872715.1 | -
(3R)-3-Hydroxypalmitoyl-[acyl-carrier-protein]:NADP+ oxidoreductase | NADP + R-3-hydroxypalmitoyl-acyl-carrierprotein- ⇌ NADPH + 3-oxohexadecanoyl-acp | cytosol | 1.1.1.100, 2.3.1.85, 2.3.1.86 | WP_010872244.1 | -
(3R)-3-Hydroxybutanoyl-[acyl-carrier-protein] hydro-lyase | (R)-3-Hydroxybutanoyl-[acyl-carrier protein] ⇌ H2O + But-2-enoyl-[acyl-carrier protein] | cytosol | 4.2.1.58 | WP_010872534.1 | -
Butyryl-[acyl-carrier protein]:malonyl-CoA C-acyltransferase(decarboxylating, oxoacyl- and enoyl-reducing) | NADH + 2 H+ + But-2-enoyl-[acyl-carrier protein] → NAD + Butyryl-ACP | cytosol | 1.3.1.9, 2.3.1.86 | WP_014407072.1 | -
Decanoyl-[acyl-carrier protein]:malonyl-CoA C-acyltransferase(decarboxylating, oxoacyl- and enoyl-reducing) | NADH + 2 H+ + (2E)-Decenoyl-[acp] → NAD + Decanoyl-ACP | cytosol | 1.3.1.9, 2.3.1.86 | WP_014407072.1 | -
(3R)-3-Hydroxybutanoyl-[acyl-carrier-protein] hydro-lyase | D-3-Hydroxyhexanoyl-[acp] ⇌ H2O + (2E)-Hexenoyl-[acp] | cytosol | 2.3.1.85, 2.3.1.86, 4.2.1.58 | WP_010872534.1 | -
Hexanoyl-[acyl-carrier protein]:malonyl-CoA C-acyltransferase(decarboxylating, oxoacyl- and enoyl-reducing) | NADH + H+ + (2E)-Hexenoyl-[acp] → NAD + Hexanoyl-ACP | cytosol | 1.3.1.9, 2.3.1.86 | WP_014407072.1 | -
Palmitate:CoA ligase (AMP-forming) | ATP + CoA + Palmitate → PPi + AMP + H+ + Palmitoyl-CoA | cytosol | 6.2.1.3 | WP_014407070.1 | -
(3R)-3-Hydroxybutanoyl-[acyl-carrier-protein] hydro-lyase | D-3-Hydroxydodecanoyl-[acp] ⇌ H2O + (2E)-Dodecenoyl-[acp] | cytosol | 2.3.1.85, 2.3.1.86, 4.2.1.58 | WP_010872534.1 | -
Dodecanoyl-[acyl-carrier protein]:malonyl-CoA C-acyltransferase(decarboxylating, oxoacyl- and enoyl-reducing) | NADH + 2 H+ + (2E)-Dodecenoyl-[acp] → NAD + Dodecanoyl-ACP | cytosol | 1.3.1.9, 2.3.1.86 | WP_014407072.1 | -
Acetyl-CoA:carbon-dioxide ligase (ADP-forming) | ATP + Acetyl-CoA + H2CO3 → ADP + Phosphate + H+ + Malonyl-CoA | cytosol | 6.4.1.2 | WP_010873320.1 or WP_010874235.1 | -
Tetradecanoyl-[acyl-carrier protein]:malonyl-CoA C-acyltransferase(decarboxylating, oxoacyl- and enoyl-reducing) | NADH + 2 H+ + (2E)-Tetradecenoyl-[acp] → NAD + Myristoyl-ACP | cytosol | 1.3.1.9, 2.3.1.86 | WP_014407072.1 | -
(3R)-3-Hydroxypalmitoyl-[acyl-carrier-protein] hydro-lyase | R-3-hydroxypalmitoyl-acyl-carrierprotein- ⇌ H2O + (2E)-Hexadecenoyl-[acp] | cytosol | 2.3.1.85, 2.3.1.86, 4.2.1.61 | WP_010872534.1 | -
Hexadecanoyl-[acyl-carrier protein]:malonyl-CoA C-acyltransferase(decarboxylating, oxoacyl- and enoyl-reducing) | NADH + H+ + (2E)-Hexadecenoyl-[acp] → NAD + hexadecanoyl-acp | cytosol | 1.3.1.9, 2.3.1.86 | WP_014407072.1 | -

Genes: WP_010872534.1, WP_010871941.1, WP_010872715.1, WP_014407072.1, WP_010872643.1, WP_010871898.1, WP_010872244.1, WP_010871942.1, WP_014407070.1, WP_010873320.1, WP_010874235.1